Vitamin B6 metabolism in an organism or community that the file does not name
Subsystem of StreptococcusInfantis.mdl (vicru93/Community-scale-metabolic-modelling-in-AD), a genome-scale metabolic model of an organism or community that the file does not name. It holds 4 reactions and 8 genes.
The model file names no subsystems; reactions are grouped by the subsystem or pathway that their identifiers have in BiGG, VMH, KEGG or MetaCyc, so a group may be only a fragment of its pathway.

1. ATP:pyridoxal 5'-phosphotransferase, EC 2.7.1.35
   ATP + Pyridoxal → ADP + Pyridoxal phosphate + H+  (cytosol)
   Genes: REF_Streptococcus_infantis_RAST.CDS.1325_mRNA and REF_Streptococcus_infantis_RAST.CDS.1325

2. O-Phospho-4-hydroxy-L-threonine phospho-lyase (adding water), EC 4.2.3.1
   H2O + 4-(Phosphonooxy)-threonine → Phosphate + 4-Hydroxy-L-threonine  (cytosol)
   Genes: REF_Streptococcus_infantis_RAST.CDS.1646_mRNA and REF_Streptococcus_infantis_RAST.CDS.1646

3. ATP:pyridoxal 5'-phosphotransferase, EC 2.7.1.35
   ATP + PM → ADP + H+ + Pyridoxamine phosphate  (cytosol)
   Genes: REF_Streptococcus_infantis_RAST.CDS.1325_mRNA and REF_Streptococcus_infantis_RAST.CDS.1325

4. Pyridoxal 5-phosphate synthase
   L-Glutamine + Glyceraldehyde3-phosphate + D-Ribulose5-phosphate → 3 H2O + Phosphate + Pyridoxal phosphate + L-Glutamate + H+  (cytosol)
   Genes: REF_Streptococcus_infantis_RAST.CDS.1156 and REF_Streptococcus_infantis_RAST.CDS.1155_mRNA and REF_Streptococcus_infantis_RAST.CDS.1156_mRNA and REF_Streptococcus_infantis_RAST.CDS.1155

Genes: REF_Streptococcus_infantis_RAST.CDS.1325_mRNA, REF_Streptococcus_infantis_RAST.CDS.1325, REF_Streptococcus_infantis_RAST.CDS.1646_mRNA, REF_Streptococcus_infantis_RAST.CDS.1646, REF_Streptococcus_infantis_RAST.CDS.1156, REF_Streptococcus_infantis_RAST.CDS.1155_mRNA, REF_Streptococcus_infantis_RAST.CDS.1156_mRNA, REF_Streptococcus_infantis_RAST.CDS.1155